Oxidative phosphorylation - Myxococcus sp. SDU36
KEGG pathway myk00190
Organism: Myxococcus sp. SDU36 (Prokaryotes > Bacteria > Myxococcota > Myxococcus)
The steps and any description are KEGG's general ones. This genome's genes are matched to them by orthology.
Only part of this genome's gene assignments is listed here.
Class: Metabolism > Energy metabolism

Reactions:
  Succinate + Quinone => Fumarate + Hydroquinone. Quinone + Succinate <=> Hydroquinone + Fumarate (R02164, EC 1.3.5.1). Catalysed by succinate dehydrogenase iron-sulfur subunit: sdhB (KGD87_06850).
  Ubiquinone + NADH + H+ => Ubiquinol + NAD+. Ubiquinone + NADH + H+ + 4 H+ <=> Ubiquinol + NAD+ + 4 H+ (R11945, EC 7.1.1.2). Catalysed by NADH-quinone oxidoreductase subunit F: nuoF (KGD87_32245); NADH-quinone oxidoreductase subunit K: nuoK (KGD87_32235); NADH-quinone oxidoreductase subunit L: nuoL (KGD87_32230); NADH-quinone oxidoreductase subunit M: KGD87_32225.

Other genes on the map:
  ppk1 (KGD87_26775): polyphosphate kinase [K00937; EC 2.7.4.1]
  atpA (KGD87_24230): F-type H+/Na+-transporting ATPase subunit alpha [K02111; EC 7.1.2.2, 7.2.2.1]
  atpD (KGD87_23595): F-type H+/Na+-transporting ATPase subunit beta [K02112; EC 7.1.2.2, 7.2.2.1]
  atpH (KGD87_24220): F-type H+-transporting ATPase subunit delta [K02113]
  atpG (KGD87_23605): F-type H+-transporting ATPase subunit gamma [K02115]
  cyoE (KGD87_15990): heme o synthase [K02257; EC 2.5.1.141]
  ctaD (KGD87_19640): cytochrome c oxidase subunit I [K02274; EC 7.1.1.9]
  coxB (KGD87_19635): cytochrome c oxidase subunit II [K02275; EC 7.1.1.9]

Modules complete in this genome:
  NADH:quinone oxidoreductase, prokaryotes (M00144)
  Cytochrome c oxidase, prokaryotes (M00155)
  F-type ATPase, prokaryotes and chloroplasts (M00157)
